Lysine biosynthesis in an organism or community that the file does not name
Subsystem of minNW_allOutput (diCenzo-GC/Tn-Core), a genome-scale metabolic model of an organism or community that the file does not name. It holds 8 reactions.
The model file names no subsystems; reactions are grouped by the subsystem or pathway that their identifiers have in BiGG, VMH, KEGG or MetaCyc, so a group may be only a fragment of its pathway.

reaction | equation | compartment | EC | gene rule | PMID
rxn03031_c0: Succinyl-CoA:2,3,4,5-tetrahydropyridine-2,6-dicarboxylate | H2O + Succinyl-CoA + tetrahydrodipicolinate <=> CoA + N-Succinyl-L-2-amino-6-oxopimelate | cytosol | 2.3.1.117 | - | -
rxn03087_c0: N-Succinyl-L-2,6-diaminoheptanedioate:2-ocoglytarate | L-Glutamate + N-Succinyl-L-2-amino-6-oxopimelate => 2-Oxoglutarate + N-Succinyl-L-2,6-diaminopimelate | cytosol | 2.6.1.17 | - | -
rxn01973_c0: N-Succinyl-LL-2,6-diaminoheptanedioate amidohydrolase | H2O + N-Succinyl-L-2,6-diaminopimelate <=> Succinate + LL-2,6-Diaminopimelate | cytosol | 3.5.1.18 | - | -
rxn01974_c0: LL-2,6-Diaminoheptanedioate 2-epimerase | LL-2,6-Diaminopimelate <=> meso-2,6-Diaminopimelate | cytosol | 5.1.1.7 | - | -
rxn02011_c0: UDP-N-acetylmuramoyl-L-alanyl-D-glutamate:meso-2,6- | ATP + meso-2,6-Diaminopimelate + UDP-N-acetylmuramoyl-L-alanyl-D-glutamate => H+ + ADP + Phosphate + UDP-N-acetylmuramoyl-L-alanyl-D-gamma-glutamyl-meso-2-6-diaminopimelate | cytosol | 6.3.2.13 | - | -
rxn03164_c0: UDP-N-acetylmuramoyl-L-alanyl-D-glutamyl-meso-2,6- | ATP + UDP-N-acetylmuramoyl-L-alanyl-D-gamma-glutamyl-meso-2-6-diaminopimelate + Ala-Ala => H+ + ADP + Phosphate + UDP-N-acetylmuramoyl-L-alanyl-D-glutamyl-6-carboxy-L-lysyl-D-alanyl- D-alanine | cytosol | 6.3.2.10, 6.3.2.15 | - | -
rxn00313_c0: meso-2,6-Diaminoheptanedioate carboxy-lyase | H+ + meso-2,6-Diaminopimelate => CO2 + L-Lysine | cytosol | 4.1.1.20 | - | -
rxn02929_c0: 2,3,4,5-Tetrahydrodipicolinate:NADP+ oxidoreductase | NADP + tetrahydrodipicolinate <=> H+ + NADPH + Dihydrodipicolinate | cytosol | 1.3.1.26 | - | -